Path2Models BMID000000142765: Tetracycline biosynthesis
Organism: Corynebacterium halotolerans YIM 70093 = DSM 44683
1 reaction and 2 genes.
The model assigns no subsystems; reactions are grouped by the KEGG pathway of their KEGG reaction, so a group may be only a fragment of its pathway. Arrows are two-way because the pipeline did not curate directions.

reaction | equation | compartment | EC | gene rule | PMID
MNXR358_i: Acetyl-CoA:carbon-dioxide ligase (ADP-forming) | H(+) + malonyl-CoA(5-) + ADP + phosphate <=> acetyl-CoA(4-) + ATP + bicarbonate | intracellular | 6.4.1.2 | A605_03375 or A605_04620 | -